Riboflavin metabolism in an organism or community that the file does not name
Subsystem of ModelinRefCondition_5mta (SystemsBioinformatics/cbmpy), a genome-scale metabolic model of an organism or community that the file does not name. It holds 3 reactions.
The model file names no subsystems; reactions are grouped by the subsystem or pathway that their identifiers have in BiGG, VMH, KEGG or MetaCyc, so a group may be only a fragment of its pathway.

1. acid phosphatase (FMN), EC 3.1.3.102, 3.1.3.2
   H2O + FMN => Phosphate + Riboflavin  (cytosol)

2. GTP cyclohydrolase II
   3 H2O + GTP => 2 H+ + Diphosphate + Formate + 2,5-Diamino-6-hydroxy-4-(5'-phosphoribosylamino)-pyrimidine  (cytosol)

3. diaminohydroxyphosphoribosylaminopyrimidine deaminase
   H+ + H2O + 2,5-Diamino-6-hydroxy-4-(5'-phosphoribosylamino)-pyrimidine => Ammonium + 5-Amino-6-(5'-phosphoribosylamino)uracil  (cytosol)